Butanoate metabolism in Comamonas terrae
Subsystem of 673548.0 (lanl/friendlyNets), a genome-scale metabolic model of Comamonas terrae. It holds 3 reactions and 16 genes.
The model file names no subsystems; reactions are grouped by the subsystem or pathway that their identifiers have in BiGG, VMH, KEGG or MetaCyc, so a group may be only a fragment of its pathway.

1. (R)-3-((R)-3-Hydroxybutanoyloxy)-butanoate hydroxybutanoylhydrolase (rxn00038_c0), EC 3.1.1.22
   (R)-3-((R)-3-Hydroxybutanoyloxy)butanoate + H2O <-> 2 (R)-3-Hydroxybutanoate + H+  (cytosol)
   Genes: Cte04_RS20695

2. (R)-Malate:NAD+ oxidoreductase (decarboxylating) (rxn00160_c0), EC 1.1.1.83
   D-Malate + NAD -> NADH + CO2 + Pyruvate  (cytosol)
   Genes: Cte04_RS11580 or Cte04_RS10415

3. Acetoacetate:CoA ligase (AMP-forming) (rxn00988_c0), EC 6.2.1.16
   ATP + CoA + Acetoacetate -> PPi + AMP + H+ + Acetoacetyl-CoA  (cytosol)
   Genes: Cte04_RS07415 or ((Cte04_RS14435 or Cte04_RS20155 or Cte04_RS09150 or Cte04_RS19390 or Cte04_RS09420 or Cte04_RS01480 or Cte04_RS17780 or WP_083526539.1 or Cte04_RS17695 or Cte04_RS17020 or Cte04_RS09770) and Cte04_RS15120)